76123.5 (emmamglass/Bacterial_Pathogens_GENRE_Database): Biotin metabolism
Organism: Hoylesella enoeca
3 reactions and 2 genes.
The model file names no subsystems; reactions are grouped by the subsystem or pathway that their identifiers have in BiGG, VMH, KEGG or MetaCyc, so a group may be only a fragment of its pathway.
The model names genes by KEGG entries, such as peo:AS203_08565. These are probably homologs, not this organism's own genes.

1. 6-Carboxyhexanoyl-Coa:L-Alanine C-Carboxyhexanoyltransferase (Decarboxylating), EC 2.3.1.47
   Pimeloyl-CoA + L-Alanine + H+ <=> 8-Amino-7-oxononanoate + CoA + CO2  (cytosol)
   Genes: peo:AS203_08565

2. Biotin:CoA ligase (AMP-forming), EC 6.2.1.11, 6.3.4.10, 6.3.4.11
   BIOT + ATP => Biotinyl-5-AMP + PPi  (cytosol)
   Genes: peo:AS203_01405

3. Biotinyl-5'-AMP:apo-[carboxylase] ligase (AMP-forming), EC 6.3.4.10, 6.3.4.11, 6.3.4.15
   Apo-[carboxylase] + Biotinyl-5-AMP <=> Holo-[carboxylase] + AMP + 2 H+  (cytosol)
   Genes: peo:AS203_01405